# Glycerophospholipid metabolism - Staphylococcus aureus subsp. aureus VC40
KEGG pathway suv00564
Organism: Staphylococcus aureus subsp. aureus VC40 (Prokaryotes > Bacteria > Bacilli > Staphylococcus)
Genes are placed on KEGG's reference pathway by orthology. The organism may not use every step.
Class: Metabolism > Lipid metabolism

[Reactions]
  1,2-Diacyl-sn-glycerol => Phosphatidate. ATP + 1,2-Diacyl-sn-glycerol <=> ADP + Phosphatidate (R02240, EC 2.7.1.107). Catalysed by diacylglycerol kinase (ATP): SAVC_08750.
  sn-Glycerol 3-phosphate <=> Glycerone phosphate. sn-Glycerol 3-phosphate + NAD+ <=> Glycerone phosphate + NADH + H+ (R00842, EC 1.1.1.94). Catalysed by glycerol-3-phosphate dehydrogenase (NAD(P)+): gpsA (SAVC_06620).
  1-Acyl-sn-glycerol 3-phosphate => Phosphatidate. Phosphatidate + CoA <=> 1-Acyl-sn-glycerol 3-phosphate + Acyl-CoA (R02241, EC 2.3.1.51). Catalysed by 1-acyl-sn-glycerol-3-phosphate acyltransferase: SAVC_07840.
  sn-Glycerol 3-phosphate <=> Glycerone phosphate. sn-Glycerol 3-phosphate + NADP+ <=> Glycerone phosphate + NADPH + H+ (R00844, EC 1.1.1.94). Catalysed by glycerol-3-phosphate dehydrogenase (NAD(P)+): gpsA.
  sn-Glycerol 3-phosphate <=> Glycerone phosphate. sn-Glycerol 3-phosphate + FAD <=> Glycerone phosphate + FADH2 (R00848, EC 1.1.5.3). Catalysed by glycerol-3-phosphate dehydrogenase: SAVC_05700.
  sn-Glycerol 3-phosphate => CDP-glycerol. CTP + sn-Glycerol 3-phosphate <=> Diphosphate + CDP-glycerol (R00856, EC 2.7.7.39). Catalysed by glycerol-3-phosphate cytidylyltransferase: SAVC_02840.
  sn-Glycerol 3-phosphate => 1-Acyl-sn-glycerol 3-phosphate. Acyl phosphate + sn-Glycerol 3-phosphate <=> 1-Acyl-sn-glycerol 3-phosphate + Orthophosphate (R12241, EC 2.3.1.275). Catalysed by acyl phosphate:glycerol-3-phosphate acyltransferase: SAVC_06010.

[Other genes on the map]
  SAVC_08960: phospholipase
